One subsystem of C_symbiosum (DriesClose/Validation-PaRMMoSaHN), a genome-scale metabolic model of an organism or community that the file does not name: 15 reactions and 6 genes.

1. Adenosine:phosphate alpha-D-ribosyltransferase, EC 2.4.2.1
   Phosphate + Adenosine ⇌ Adenine + Ribose 1-phosphate  (cytosol)
   Genes: NOEMGP_01400 or NOEMGP_02775

2. AMP:diphosphate phospho-D-ribosyltransferase, EC 2.4.2.7
   PRPP + Adenine → PPi + H+ + AMP  (cytosol)
   Genes: NOEMGP_12715 or NOEMGP_18000

3. Deoxyadenosine:orthophosphate ribosyltransferase, EC 2.4.2.1
   Phosphate + Deoxyadenosine ⇌ Adenine + deoxyribose-1-phosphate  (cytosol)
   Genes: NOEMGP_01400 or NOEMGP_02775

4. Deoxyguanosine:orthophosphate ribosyltransferase, EC 2.4.2.2, 2.4.2.4
   Phosphate + Deoxyguanosine ⇌ Guanine + deoxyribose-1-phosphate  (cytosol)
   Genes: NOEMGP_01400 or NOEMGP_02775 or NOEMGP_05580

5. GMP:diphosphate 5-phospho-alpha-D-ribosyltransferase, EC 2.4.2.22
   PRPP + Guanine → PPi + H+ + GMP  (cytosol)
   Genes: NOEMGP_08890 or NOEMGP_12715 or NOEMGP_18000

6. guanosine:phosphate alpha-D-ribosyltransferase, EC 2.4.2.1
   Phosphate + Guanosine ⇌ Ribose 1-phosphate + Guanine  (cytosol)
   Genes: NOEMGP_01400 or NOEMGP_02775

7. inosine:phosphate alpha-D-ribosyltransferase, EC 2.4.2.1
   Phosphate + Inosine ⇌ Ribose 1-phosphate + HYXN  (cytosol)
   Genes: NOEMGP_01400 or NOEMGP_02775

8. Deoxyinosine:orthophosphate ribosyltransferase, EC 2.4.2.2, 2.4.2.4
   Phosphate + Deoxyinosine ⇌ HYXN + deoxyribose-1-phosphate  (cytosol)
   Genes: NOEMGP_01400 or NOEMGP_02775 or NOEMGP_05580

9. deoxyuridine:orthophosphate 2-deoxy-D-ribosyltransferase, EC 2.4.2.2, 2.4.2.4
   Phosphate + Deoxyuridine ⇌ Uracil + deoxyribose-1-phosphate  (cytosol)
   Genes: NOEMGP_01400 or NOEMGP_02775 or NOEMGP_05580

10. purine-nucleoside:phosphate ribosyltransferase, EC 2.4.2.1
   Phosphate + Nebularine ⇌ Ribose 1-phosphate + Purine  (cytosol)
   Genes: NOEMGP_01400 or NOEMGP_02775

11. N-Ribosylnicotinamide:orthophosphate ribosyltransferase, EC 2.4.2.1
   Phosphate + N-Ribosylnicotinamide → H+ + Ribose 1-phosphate + Nicotinamide  (cytosol)
   Genes: NOEMGP_01400 or NOEMGP_02775

12. Nicotinate D-ribonucleoside:orthophosphate ribosyltransferase, EC 2.4.2.1
   Phosphate + Nicotinate D-ribonucleoside → H+ + Ribose 1-phosphate + Niacin  (cytosol)
   Genes: NOEMGP_01400 or NOEMGP_02775

13. Xanthosine:orthophosphate ribosyltransferase, EC 2.4.2.1
   Phosphate + Xanthosine → Ribose 1-phosphate + XAN  (cytosol)
   Genes: NOEMGP_01400 or NOEMGP_02775

14. 1-(5'-Phosphoribosyl)-5-amino-4-imidazolecarboxamide:pyrophosphate phosphoribosyltransferase, EC 2.4.2.7
   PRPP + 5-Amino-4-imidazolecarboxyamide → PPi + H+ + AICAR  (cytosol)
   Genes: NOEMGP_18000

15. adenine phosphoribosyltransferase, EC 2.4.2.7
   PPi + H+ + AICAR ⇌ PRPP + C04051  (cytosol)
   Genes: NOEMGP_18000

Genes: NOEMGP_12715, NOEMGP_18000, NOEMGP_08890, NOEMGP_01400, NOEMGP_02775, NOEMGP_05580

Subsystem: adenine and adenosine salvage I